A KEGG organism pathway
Organism: Nodularia spumigena (Prokaryotes > Bacteria > Cyanobacteriota > Nodularia) (part 1 of 2)
Projected from a reference pathway through KEGG orthologs, so not all of it need apply to this organism.

Reaction sequence 1:
1. L-Serine <=> O-Acetyl-L-serine. L-Serine + Acetyl-CoA <=> O-Acetyl-L-serine + CoA (R00586, EC 2.3.1.30). Catalysed by serine O-acetyltransferase: cysE (BMF81_04502).
2. O-Acetyl-L-serine + Hydrogen sulfide <=> L-Cysteine. O-Acetyl-L-serine + Hydrogen sulfide <=> L-Cysteine + Acetate (R00897, EC 2.5.1.47). Catalysed by cysteine synthase: cysK (BMF81_01090), cysK_2 (BMF81_04039).

Reaction sequence 2 (genes listed for only part of it):
1. Pyruvate <=> (S)-2-Acetolactate. (S)-2-Acetolactate + CO2 <=> 2 Pyruvate (R00226, EC 2.2.1.6). Catalysed by acetolactate synthase I/II/III large subunit: ilvB (BMF81_00125), ilvB_2 (BMF81_03039).
2. (S)-2-Acetolactate <=> 3-Hydroxy-3-methyl-2-oxobutanoic acid (R05071, EC 1.1.1.86). Catalysed by ketol-acid reductoisomerase: ilvC (BMF81_00654).
3. 3-Hydroxy-3-methyl-2-oxobutanoic acid <=> (R)-2,3-Dihydroxy-3-methylbutanoate. (R)-2,3-Dihydroxy-3-methylbutanoate + NADP+ <=> 3-Hydroxy-3-methyl-2-oxobutanoic acid + NADPH + H+ (R04440, EC 1.1.1.86). Catalysed by ketol-acid reductoisomerase: ilvC.
Alternative to steps 2-3: (S)-2-Acetolactate => (R)-2,3-Dihydroxy-3-methylbutanoate. (R)-2,3-Dihydroxy-3-methylbutanoate + NADP+ <=> (S)-2-Acetolactate + NADPH + H+ (R04439, EC 1.1.1.86). Catalysed by ketol-acid reductoisomerase: ilvC.
4. (R)-2,3-Dihydroxy-3-methylbutanoate <=> 3-Methyl-2-oxobutanoic acid. (R)-2,3-Dihydroxy-3-methylbutanoate <=> 3-Methyl-2-oxobutanoic acid + H2O (R04441, EC 4.2.1.9). Catalysed by dihydroxy-acid dehydratase: ilvD (BMF81_03593).
5. 3-Methyl-2-oxobutanoic acid <=> L-Valine. Reaction R01214. No gene is listed for this step.
6. New starting compound: 2-Oxobutanoate <=> (S)-2-Aceto-2-hydroxybutanoate. Pyruvate + 2-Oxobutanoate <=> (S)-2-Aceto-2-hydroxybutanoate + CO2 (R08648, EC 2.2.1.6). Catalysed by acetolactate synthase I/II/III large subunit: ilvB, ilvB_2.
7. (S)-2-Aceto-2-hydroxybutanoate <=> (R)-3-Hydroxy-3-methyl-2-oxopentanoate (R05069, EC 1.1.1.86). Catalysed by ketol-acid reductoisomerase: ilvC.
8. (R)-3-Hydroxy-3-methyl-2-oxopentanoate <=> (R)-2,3-Dihydroxy-3-methylpentanoate. (R)-2,3-Dihydroxy-3-methylpentanoate + NADP+ <=> (R)-3-Hydroxy-3-methyl-2-oxopentanoate + NADPH + H+ (R05068, EC 1.1.1.86). Catalysed by ketol-acid reductoisomerase: ilvC.
9. (R)-2,3-Dihydroxy-3-methylpentanoate <=> (S)-3-Methyl-2-oxopentanoic acid. (R)-2,3-Dihydroxy-3-methylpentanoate <=> (S)-3-Methyl-2-oxopentanoic acid + H2O (R05070, EC 4.2.1.9). Catalysed by dihydroxy-acid dehydratase: ilvD.
10. (S)-3-Methyl-2-oxopentanoic acid <=> L-Isoleucine. Reaction R02199. No gene is listed for this step.

Reaction sequence 3 (genes listed for only part of it):
1. D-Glyceraldehyde 3-phosphate + Pyruvate <=> 1-Deoxy-D-xylulose 5-phosphate. Pyruvate + D-Glyceraldehyde 3-phosphate <=> 1-Deoxy-D-xylulose 5-phosphate + CO2 (R05636, EC 2.2.1.7). Catalysed by 1-deoxy-D-xylulose-5-phosphate synthase: dxs (BMF81_02221).
2. 1-Deoxy-D-xylulose 5-phosphate <=> 2-C-Methyl-D-erythritol 4-phosphate. Reaction R05688. No gene is listed for this step.
3. 2-C-Methyl-D-erythritol 4-phosphate <=> 4-(Cytidine 5'-diphospho)-2-C-methyl-D-erythritol. 2-C-Methyl-D-erythritol 4-phosphate + CTP <=> 4-(Cytidine 5'-diphospho)-2-C-methyl-D-erythritol + Diphosphate (R05633, EC 2.7.7.60). Catalysed by 2-C-methyl-D-erythritol 4-phosphate cytidylyltransferase: ispD (BMF81_00623).
4. 4-(Cytidine 5'-diphospho)-2-C-methyl-D-erythritol <=> 2-Phospho-4-(cytidine 5'-diphospho)-2-C-methyl-D-erythritol. 4-(Cytidine 5'-diphospho)-2-C-methyl-D-erythritol + ATP <=> 2-Phospho-4-(cytidine 5'-diphospho)-2-C-methyl-D-erythritol + ADP (R05634, EC 2.7.1.148). Catalysed by 4-diphosphocytidyl-2-C-methyl-D-erythritol kinase: ispE (BMF81_03720).
5. 2-Phospho-4-(cytidine 5'-diphospho)-2-C-methyl-D-erythritol <=> 2-C-Methyl-D-erythritol 2,4-cyclodiphosphate. Reaction R05637. No gene is listed for this step.
6. 2-C-Methyl-D-erythritol 2,4-cyclodiphosphate <=> 1-Hydroxy-2-methyl-2-butenyl 4-diphosphate. 2-C-Methyl-D-erythritol 2,4-cyclodiphosphate + 2 Reduced ferredoxin <=> 1-Hydroxy-2-methyl-2-butenyl 4-diphosphate + H2O + 2 Oxidized ferredoxin (R08689, EC 1.17.7.1). Catalysed by (E)-4-hydroxy-3-methylbut-2-enyl-diphosphate synthase: ispG (BMF81_00618). Alternatively: 1-Hydroxy-2-methyl-2-butenyl 4-diphosphate + H2O + Oxidized flavodoxin <=> 2-C-Methyl-D-erythritol 2,4-cyclodiphosphate + Reduced flavodoxin (R10859, EC 1.17.7.3). Catalysed by (E)-4-hydroxy-3-methylbut-2-enyl-diphosphate synthase: ispG.
7. 1-Hydroxy-2-methyl-2-butenyl 4-diphosphate <=> Isopentenyl diphosphate. 1-Hydroxy-2-methyl-2-butenyl 4-diphosphate + 2 Reduced ferredoxin + 2 H+ <=> Isopentenyl diphosphate + 2 Oxidized ferredoxin + H2O (R05884, EC 1.17.7.4). Catalysed by 4-hydroxy-3-methylbut-2-en-1-yl diphosphate reductase: ispH (BMF81_02831).
8. Isopentenyl diphosphate <=> Dimethylallyl diphosphate (R01123, EC 5.3.3.2). Catalysed by isopentenyl-diphosphate Delta-isomerase: BMF81_01304.

Reaction sequence 4 (genes listed for only part of it):
1. L-Aspartate <=> 4-Phospho-L-aspartate. Reaction R00480. No gene is listed for this step.
2. 4-Phospho-L-aspartate <=> L-Aspartate 4-semialdehyde. L-Aspartate 4-semialdehyde + Orthophosphate + NADP+ <=> 4-Phospho-L-aspartate + NADPH + H+ (R02291, EC 1.2.1.11). Catalysed by aspartate-semialdehyde dehydrogenase: BMF81_03372.
3. L-Aspartate 4-semialdehyde <=> (2S,4S)-4-Hydroxy-2,3,4,5-tetrahydrodipicolinate. L-Aspartate 4-semialdehyde + Pyruvate <=> (2S,4S)-4-Hydroxy-2,3,4,5-tetrahydrodipicolinate + H2O (R10147, EC 4.3.3.7). Catalysed by 4-hydroxy-tetrahydrodipicolinate synthase: dapA (BMF81_03371).
4. (2S,4S)-4-Hydroxy-2,3,4,5-tetrahydrodipicolinate <=> 2,3,4,5-Tetrahydrodipicolinate. 2,3,4,5-Tetrahydrodipicolinate + NAD+ + H2O <=> (2S,4S)-4-Hydroxy-2,3,4,5-tetrahydrodipicolinate + NADH + H+ (R04198, EC 1.17.1.8). Catalysed by 4-hydroxy-tetrahydrodipicolinate reductase: dapB (BMF81_03910). Alternatively: 2,3,4,5-Tetrahydrodipicolinate + NADP+ + H2O <=> (2S,4S)-4-Hydroxy-2,3,4,5-tetrahydrodipicolinate + NADPH + H+ (R04199, EC 1.17.1.8). Catalysed by 4-hydroxy-tetrahydrodipicolinate reductase: dapB.
5. 2,3,4,5-Tetrahydrodipicolinate <=> LL-2,6-Diaminoheptanedioate. LL-2,6-Diaminoheptanedioate + 2-Oxoglutarate <=> 2,3,4,5-Tetrahydrodipicolinate + L-Glutamate + H2O (R07613, EC 2.6.1.83). Catalysed by LL-diaminopimelate aminotransferase: BMF81_03613.
6. LL-2,6-Diaminoheptanedioate <=> meso-2,6-Diaminoheptanedioate (R02735, EC 5.1.1.7). Catalysed by diaminopimelate epimerase: dapF (BMF81_00208).
7. meso-2,6-Diaminoheptanedioate <=> L-Lysine. Reaction R00451. No gene is listed for this step.

Reaction sequence 5 (genes listed for only part of it):
1. Phytyl diphosphate + Homogentisate <=> 2-Methyl-6-phytylquinol. Reaction R07500. No gene is listed for this step.
2. 2-Methyl-6-phytylquinol <=> 2,3-Dimethyl-5-phytylquinol. 2-Methyl-6-phytylquinol + S-Adenosyl-L-methionine <=> 2,3-Dimethyl-5-phytylquinol + S-Adenosyl-L-homocysteine (R07501, EC 2.1.1.295). Catalysed by MPBQ/MSBQ methyltransferase: BMF81_01182.
3. 2,3-Dimethyl-5-phytylquinol <=> gamma-Tocopherol (R07502, EC 5.5.1.24). Catalysed by tocopherol cyclase: BMF81_02295.
4. gamma-Tocopherol <=> alpha-Tocopherol. Reaction R07236. No gene is listed for this step.
5. From the product of step 1: 2-Methyl-6-phytylquinol <=> delta-Tocopherol (R07503, EC 5.5.1.24). Catalysed by tocopherol cyclase: BMF81_02295.
6. delta-Tocopherol <=> beta-Tocopherol. Reaction R07504. No gene is listed for this step.
7. From the substrate of step 1: Geranylgeranyl diphosphate + Homogentisate <=> 6-Geranylgeranyl-2-methylbenzene-1,4-diol. Reaction R10708. No gene is listed for this step.
8. 6-Geranylgeranyl-2-methylbenzene-1,4-diol <=> 6-Geranylgeranyl-2,3-dimethylbenzene-1,4-diol. S-Adenosyl-L-methionine + 6-Geranylgeranyl-2-methylbenzene-1,4-diol <=> S-Adenosyl-L-homocysteine + 6-Geranylgeranyl-2,3-dimethylbenzene-1,4-diol (R10710, EC 2.1.1.295). Catalysed by MPBQ/MSBQ methyltransferase: BMF81_01182.
9. 6-Geranylgeranyl-2,3-dimethylbenzene-1,4-diol <=> gamma-Tocotrienol. gamma-Tocotrienol <=> 6-Geranylgeranyl-2,3-dimethylbenzene-1,4-diol (R10624, EC 5.5.1.24). Catalysed by tocopherol cyclase: BMF81_02295.
10. gamma-Tocotrienol <=> alpha-Tocotrienol. Reaction R10491. No gene is listed for this step.
11. From the product of step 7: 6-Geranylgeranyl-2-methylbenzene-1,4-diol <=> delta-Tocotrienol. delta-Tocotrienol <=> 6-Geranylgeranyl-2-methylbenzene-1,4-diol (R10623, EC 5.5.1.24). Catalysed by tocopherol cyclase: BMF81_02295.
12. delta-Tocotrienol <=> beta-Tocotrienol. Reaction R10492. No gene is listed for this step.

Reaction sequence 6 (genes listed for only part of it):
1. GTP <=> 2,5-Diamino-6-(5-phospho-D-ribosylamino)pyrimidin-4(3H)-one. GTP + 4 H2O <=> Formate + 2,5-Diamino-6-(5-phospho-D-ribosylamino)pyrimidin-4(3H)-one + 2 Orthophosphate (R00425, EC 3.5.4.25). Catalysed by 3,4-dihydroxy 2-butanone 4-phosphate synthase / GTP cyclohydrolase II: ribBA (BMF81_01040).
2. 2,5-Diamino-6-(5-phospho-D-ribosylamino)pyrimidin-4(3H)-one <=> 5-Amino-6-(5'-phosphoribosylamino)uracil. Reaction R03459. No gene is listed for this step.
3. 5-Amino-6-(5'-phosphoribosylamino)uracil <=> 5-Amino-6-(5'-phospho-D-ribitylamino)uracil. Reaction R03458. No gene is listed for this step.
4. 5-Amino-6-(5'-phospho-D-ribitylamino)uracil <=> 5-Amino-6-(1-D-ribitylamino)uracil. Reaction R07280. No gene is listed for this step.
5. New starting compound: D-Ribulose 5-phosphate <=> L-3,4-Dihydroxybutan-2-one 4-phosphate. D-Ribulose 5-phosphate <=> L-3,4-Dihydroxybutan-2-one 4-phosphate + Formate (R07281, EC 4.1.99.12). Catalysed by 3,4-dihydroxy 2-butanone 4-phosphate synthase / GTP cyclohydrolase II: ribBA.
6. 5-Amino-6-(1-D-ribitylamino)uracil + L-3,4-Dihydroxybutan-2-one 4-phosphate <=> 6,7-Dimethyl-8-(D-ribityl)lumazine. 5-Amino-6-(1-D-ribitylamino)uracil + L-3,4-Dihydroxybutan-2-one 4-phosphate <=> 6,7-Dimethyl-8-(D-ribityl)lumazine + 2 H2O + Orthophosphate (R04457, EC 2.5.1.78). Catalysed by 6,7-dimethyl-8-ribityllumazine synthase: ribH (BMF81_01662).
7. 6,7-Dimethyl-8-(D-ribityl)lumazine <=> Riboflavin. 2 6,7-Dimethyl-8-(D-ribityl)lumazine <=> Riboflavin + 5-Amino-6-(1-D-ribitylamino)uracil (R00066, EC 2.5.1.9). Catalysed by riboflavin synthase: ribE (BMF81_02303).
8. Riboflavin <=> FMN. ATP + Riboflavin <=> ADP + FMN (R00549, EC 2.7.1.26). Catalysed by riboflavin kinase / FMN adenylyltransferase: ribF (BMF81_04573).
9. FMN <=> FAD. ATP + FMN <=> Diphosphate + FAD (R00161, EC 2.7.7.2). Catalysed by riboflavin kinase / FMN adenylyltransferase: ribF.

Reaction sequence 7 (genes listed for only part of it):
1. Chorismate <=> Isochorismate. Reaction R01717. No gene is listed for this step.
2. Isochorismate <=> 2-Succinyl-5-enolpyruvyl-6-hydroxy-3-cyclohexene-1-carboxylate. Isochorismate + 2-Oxoglutarate <=> 2-Succinyl-5-enolpyruvyl-6-hydroxy-3-cyclohexene-1-carboxylate + CO2 (R08165, EC 2.2.1.9). Catalysed by 2-succinyl-5-enolpyruvyl-6-hydroxy-3-cyclohexene-1-carboxylate synthase: menD (BMF81_03237).
3. 2-Succinyl-5-enolpyruvyl-6-hydroxy-3-cyclohexene-1-carboxylate <=> (1R,6R)-6-Hydroxy-2-succinylcyclohexa-2,4-diene-1-carboxylate. Reaction R08166. No gene is listed for this step.
4. (1R,6R)-6-Hydroxy-2-succinylcyclohexa-2,4-diene-1-carboxylate <=> 2-Succinylbenzoate. 2-Succinylbenzoate + H2O <=> (1R,6R)-6-Hydroxy-2-succinylcyclohexa-2,4-diene-1-carboxylate (R04031, EC 4.2.1.113). Catalysed by o-succinylbenzoate synthase: menC (BMF81_03397).
5. 2-Succinylbenzoate <=> 2-Succinylbenzoyl-CoA. ATP + 2-Succinylbenzoate + CoA <=> AMP + Diphosphate + 2-Succinylbenzoyl-CoA (R04030, EC 6.2.1.26). Catalysed by o-succinylbenzoate---CoA ligase: menE (BMF81_03396).
6. 2-Succinylbenzoyl-CoA <=> 1,4-Dihydroxy-2-naphthoyl-CoA. 2-Succinylbenzoyl-CoA <=> 1,4-Dihydroxy-2-naphthoyl-CoA + H2O (R07263, EC 4.1.3.36). Catalysed by naphthoate synthase: menB (BMF81_03232).
7. 1,4-Dihydroxy-2-naphthoyl-CoA <=> 1,4-Dihydroxy-2-naphthoate. Reaction R07262. No gene is listed for this step.
8. 1,4-Dihydroxy-2-naphthoate => 2-Carboxy-1,4-naphthoquinone. Reaction R12254. No gene is listed for this step.
9. 2-Carboxy-1,4-naphthoquinone + Phytyl diphosphate <=> 2-Phytyl-1,4-naphthoquinone. Phytyl diphosphate + 2-Carboxy-1,4-naphthoquinone <=> 2-Phytyl-1,4-naphthoquinone + Diphosphate + CO2 (R12255, EC 2.5.1.130). Catalysed by 2-carboxy-1,4-naphthoquinone phytyltransferase: menA (BMF81_03398).
10. 2-Phytyl-1,4-naphthoquinone <=> Demethylphylloquinol. Reaction R11061. No gene is listed for this step.
11. Demethylphylloquinol <=> Phylloquinol. Demethylphylloquinol + S-Adenosyl-L-methionine <=> Phylloquinol + S-Adenosyl-L-homocysteine (R04994, EC 2.1.1.329). Catalysed by demethylphylloquinol methyltransferase: ubiE (BMF81_01745).

Reaction sequence 8 (genes listed for only part of it):
1. D-Glucose 1-phosphate <=> ADP-glucose. ATP + D-Glucose 1-phosphate <=> Diphosphate + ADP-glucose (R00948, EC 2.7.7.27). Catalysed by glucose-1-phosphate adenylyltransferase: glgC (BMF81_01880).
2. ADP-glucose <=> Amylose. ADP-glucose + Amylose <=> ADP + Amylose (R02421, EC 2.4.1.21). Catalysed by starch synthase: glgA (BMF81_00190).
3. Amylose <=> Starch (R02110, EC 2.4.1.18). Catalysed by 1,4-alpha-glucan branching enzyme: glgB (BMF81_02516); 1,4-alpha-glucan branching enzyme: BMF81_02240.
4. Starch <=> Maltodextrin. Starch + n H2O <=> (n+1) Maltodextrin (R11261, EC 3.2.1.68). Catalysed by isoamylase: treX (BMF81_01187).
5. Maltodextrin <=> 1-alpha-D-[(1->4)-alpha-D-Glucosyl](n-1)-alpha-D-glucopyranoside. Reaction R01824. No gene is listed for this step.
6. 1-alpha-D-[(1->4)-alpha-D-Glucosyl](n-1)-alpha-D-glucopyranoside <=> alpha,alpha-Trehalose. Reaction R11256. No gene is listed for this step.

Reaction sequence 9 (genes listed for only part of it):
1. Ammonia <=> L-Glutamine. ATP + L-Glutamate + Ammonia <=> ADP + Orthophosphate + L-Glutamine (R00253, EC 6.3.1.2). Catalysed by glutamine synthetase: glnA (BMF81_00766).
2. L-Glutamine <=> Carbamoyl phosphate. 2 ATP + L-Glutamine + HCO3- + H2O <=> 2 ADP + Orthophosphate + L-Glutamate + Carbamoyl phosphate (R00575, EC 6.3.5.5). Catalysed by carbamoyl-phosphate synthase large subunit: carB (BMF81_02089).
3. Carbamoyl phosphate <=> L-Citrulline. Reaction R01398. No gene is listed for this step.
4. L-Citrulline <=> N-(L-Arginino)succinate. ATP + L-Citrulline + L-Aspartate <=> AMP + Diphosphate + N-(L-Arginino)succinate (R01954, EC 6.3.4.5). Catalysed by argininosuccinate synthase: argG (BMF81_01238).
5. N-(L-Arginino)succinate <=> L-Arginine. Reaction R01086. No gene is listed for this step.
6. L-Arginine <=> CO2 + Ammonia. L-Arginine + 2 H2O <=> L-Ornithine + CO2 + 2 Ammonia (R13308, EC 3.5.3.27). Catalysed by arginine dihydrolase / ornithine cyclodeaminase: BMF81_01957.

Reaction sequence 10 (genes listed for only part of it):
1. L-Aspartate <=> 4-Phospho-L-aspartate. Reaction R00480. No gene is listed for this step.
2. 4-Phospho-L-aspartate <=> L-Aspartate 4-semialdehyde. Reaction R02291 (BMF81_03372), as in step 2 of reaction sequence 4.
3. L-Aspartate 4-semialdehyde <=> L-Homoserine. Reaction R01773 or R01775. No gene is listed for this step.
4. L-Homoserine <=> O-Phospho-L-homoserine. ATP + L-Homoserine <=> ADP + O-Phospho-L-homoserine (R01771, EC 2.7.1.39). Catalysed by homoserine kinase: BMF81_01608.
5. O-Phospho-L-homoserine <=> L-Threonine. O-Phospho-L-homoserine + H2O <=> L-Threonine + Orthophosphate (R01466, EC 4.2.3.1). Catalysed by threonine synthase: thrC (BMF81_04273).

Reaction sequence 11 (genes listed for only part of it):
1. Lycopene <=> gamma-Carotene (R05341, EC 5.5.1.19). Catalysed by lycopene cyclase CruA: cruA (BMF81_02823).
2. gamma-Carotene <=> beta-Carotene (R03824, EC 5.5.1.19). Catalysed by lycopene cyclase CruA: cruA.
3. beta-Carotene <=> beta-Cryptoxanthin. Reaction R07558. No gene is listed for this step.
4. beta-Cryptoxanthin <=> Zeaxanthin. Reaction R07559. No gene is listed for this step.

Further reactions:
9,15,9'-tricis-zeta-Carotene <=> 9,9'-dicis-zeta-Carotene (R09655, EC 5.2.1.12). Catalysed by zeta-carotene isomerase: BMF81_01983.
9,9'-dicis-zeta-Carotene <=> 7,9,9'-tricis-Neurosporene. 9,9'-dicis-zeta-Carotene + Quinone <=> 7,9,9'-tricis-Neurosporene + Hydroquinone (R09656, EC 1.3.5.6). Catalysed by zeta-carotene desaturase: crtQ (BMF81_00045).
7,9,9'-tricis-Neurosporene <=> 7,9,7',9'-tetracis-Lycopene. 7,9,9'-tricis-Neurosporene + Quinone <=> 7,9,7',9'-tetracis-Lycopene + Hydroquinone (R09658, EC 1.3.5.6). Catalysed by zeta-carotene desaturase: crtQ.
7,9,7',9'-tetracis-Lycopene <=> Lycopene (R07512, EC 5.2.1.13). Catalysed by prolycopene isomerase: crtH (BMF81_03055).
all-trans-zeta-Carotene <=> all-trans-Neurosporene. all-trans-zeta-Carotene + Reduced acceptor + Oxygen <=> all-trans-Neurosporene + 2 H2O + Acceptor (R04798, EC 1.3.5.6). Catalysed by zeta-carotene desaturase: crtQ.
all-trans-Neurosporene <=> Lycopene. all-trans-Neurosporene + Reduced acceptor + Oxygen <=> Lycopene + Acceptor + 2 H2O (R04800, EC 1.3.5.6). Catalysed by zeta-carotene desaturase: crtQ.
5-Phospho-alpha-D-ribose 1-diphosphate <=> 1-(5-Phospho-D-ribosyl)-ATP. 1-(5-Phospho-D-ribosyl)-ATP + Diphosphate <=> ATP + 5-Phospho-alpha-D-ribose 1-diphosphate (R01071, EC 2.4.2.17). Catalysed by ATP phosphoribosyltransferase: hisG (BMF81_03602).
N-(5'-Phospho-D-1'-ribulosylformimino)-5-amino-1-(5''-phospho-D-ribosyl)-4-imidazolecarboxamide <=> D-erythro-1-(Imidazol-4-yl)glycerol 3-phosphate. N-(5'-Phospho-D-1'-ribulosylformimino)-5-amino-1-(5''-phospho-D-ribosyl)-4-imidazolecarboxamide + L-Glutamine <=> D-erythro-1-(Imidazol-4-yl)glycerol 3-phosphate + 1-(5'-Phosphoribosyl)-5-amino-4-imidazolecarboxamide + L-Glutamate (R04558, EC 4.3.2.10). Catalysed by imidazole glycerol-phosphate synthase subunit HisF: hisF (BMF81_03653); imidazole glycerol-phosphate synthase subunit HisH: hisH (BMF81_01871).
D-erythro-1-(Imidazol-4-yl)glycerol 3-phosphate <=> 3-(Imidazol-4-yl)-2-oxopropyl phosphate. D-erythro-1-(Imidazol-4-yl)glycerol 3-phosphate <=> 3-(Imidazol-4-yl)-2-oxopropyl phosphate + H2O (R03457, EC 4.2.1.19). Catalysed by imidazoleglycerol-phosphate dehydratase: hisB (BMF81_03104).
(S)-4-Amino-5-oxopentanoate <=> 5-Aminolevulinate. 5-Aminolevulinate <=> (S)-4-Amino-5-oxopentanoate (R02272, EC 5.4.3.8). Catalysed by glutamate-1-semialdehyde 2,1-aminomutase: hemL_2 (BMF81_04173).
Porphobilinogen <=> Hydroxymethylbilane. 4 Porphobilinogen + H2O <=> Hydroxymethylbilane + 4 Ammonia (R00084, EC 2.5.1.61). Catalysed by hydroxymethylbilane synthase: hemC (BMF81_00191).
Protoporphyrin <=> Heme. Protoporphyrin + Fe2+ <=> Heme + 2 H+ (R00310, EC 4.98.1.1). Catalysed by protoporphyrin/coproporphyrin ferrochelatase: hemH (BMF81_04250).
2-Phosphoglycolate <=> Glycolate. 2-Phosphoglycolate + H2O <=> Glycolate + Orthophosphate (R01334, EC 3.1.3.18). Catalysed by phosphoglycolate phosphatase: gph (BMF81_00139).
Glycine <=> L-Serine. 5,10-Methylenetetrahydrofolate + Glycine + H2O <=> Tetrahydrofolate + L-Serine (R00945, EC 2.1.2.1). Catalysed by glycine hydroxymethyltransferase: glyA (BMF81_01227).
D-Glycerate <=> 3-Phospho-D-glycerate. ATP + D-Glycerate <=> ADP + 3-Phospho-D-glycerate (R01514, EC 2.7.1.31). Catalysed by D-glycerate 3-kinase: coaA (BMF81_01677).
Glycine <=> Ammonia. Glycine + Tetrahydrofolate + NAD+ <=> 5,10-Methylenetetrahydrofolate + Ammonia + CO2 + NADH + H+ (R01221, EC 1.4.1.27). Catalysed by glycine cleavage system P protein (glycine dehydrogenase): gcvP (BMF81_03645); dihydrolipoyl dehydrogenase: pdhD (BMF81_03943); glycine cleavage system T protein (aminomethyltransferase): gcvT (BMF81_03647); glycine cleavage system H protein: gcvH (BMF81_03646).
4-Hydroxybenzoate + all-trans-Polyprenyl diphosphate <=> 4-Hydroxy-3-polyprenylbenzoate. all-trans-Polyprenyl diphosphate + 4-Hydroxybenzoate <=> 4-Hydroxy-3-polyprenylbenzoate + Diphosphate (R05000, EC 2.5.1.39). Catalysed by 4-hydroxybenzoate polyprenyltransferase: ubiA (BMF81_04549).
4-Hydroxy-3-polyprenylbenzoate <=> 2-Polyprenylphenol. 2-Polyprenylphenol + CO2 <=> 4-Hydroxy-3-polyprenylbenzoate (R04985, EC 4.1.1.98). Catalysed by 4-hydroxy-3-polyprenylbenzoate decarboxylase: ubiD (BMF81_00026).
2-Polyprenyl-6-hydroxyphenol <=> 2-Polyprenyl-6-methoxyphenol. 2-Polyprenyl-6-hydroxyphenol + S-Adenosyl-L-methionine <=> 2-Polyprenyl-6-methoxyphenol + S-Adenosyl-L-homocysteine (R08769, EC 2.1.1.222). Catalysed by 2-polyprenyl-6-hydroxyphenyl methylase / 3-demethylubiquinone-9 3-methyltransferase: ubiG (BMF81_01497).
2-Polyprenyl-6-methoxyphenol <=> 2-Methoxy-6-all-trans-polyprenyl-1,4-benzoquinol. 2-Polyprenyl-6-methoxyphenol + Oxygen <=> 2-Methoxy-6-all-trans-polyprenyl-1,4-benzoquinol + H2O (R12658, EC 1.14.13.-). Catalysed by 2-octaprenyl-6-methoxyphenol hydroxylase: ubiH (BMF81_03203).
3-Demethylubiquinol <=> Ubiquinol. S-Adenosyl-L-methionine + 3-Demethylubiquinol <=> S-Adenosyl-L-homocysteine + Ubiquinol (R12657, EC 2.1.1.64). Catalysed by 2-polyprenyl-6-hydroxyphenyl methylase / 3-demethylubiquinone-9 3-methyltransferase: ubiG.
D-Fructose 6-phosphate <=> D-Mannose 6-phosphate. D-Mannose 6-phosphate <=> D-Fructose 6-phosphate (R00772, EC 5.3.1.8). Catalysed by mannose-6-phosphate isomerase: manA (BMF81_02027), manA_2 (BMF81_03155).
D-Mannose 6-phosphate <=> D-Mannose 1-phosphate (R01818, EC 5.4.2.8). Catalysed by mannose-1-phosphate guanylyltransferase / phosphomannomutase: BMF81_01846.
D-Mannose 1-phosphate <=> GDP-mannose. GTP + D-Mannose 1-phosphate <=> Diphosphate + GDP-mannose (R00885, EC 2.7.7.13). Catalysed by mannose-1-phosphate guanylyltransferase: manC (BMF81_01146); mannose-1-phosphate guanylyltransferase / phosphomannomutase: BMF81_01846.
Anthraniloyl-CoA <=> 2-Methylquinolin-4-ol. Anthraniloyl-CoA + 2 Malonyl-CoA <=> 2-Methylquinolin-4-ol + 3 CO2 + 3 CoA (R12049, EC 2.3.1.-). Catalysed by acyl carrier protein: acpP (BMF81_04148).
L-Methionine <=> S-Adenosyl-L-methionine. Orthophosphate + Diphosphate + S-Adenosyl-L-methionine <=> ATP + L-Methionine + H2O (R00177, EC 2.5.1.6). Catalysed by S-adenosylmethionine synthetase: metK (BMF81_00849).
Phosphoenolpyruvate + D-Erythrose 4-phosphate <=> 2-Dehydro-3-deoxy-D-arabino-heptonate 7-phosphate. Phosphoenolpyruvate + D-Erythrose 4-phosphate + H2O <=> 2-Dehydro-3-deoxy-D-arabino-heptonate 7-phosphate + Orthophosphate (R01826, EC 2.5.1.54). Catalysed by 3-deoxy-7-phosphoheptulonate synthase: aroF (BMF81_02515); 3-deoxy-7-phosphoheptulonate synthase: aroA (BMF81_02510).
5-O-(1-Carboxyvinyl)-3-phosphoshikimate <=> Chorismate. 5-O-(1-Carboxyvinyl)-3-phosphoshikimate <=> Chorismate + Orthophosphate (R01714, EC 4.2.3.5). Catalysed by chorismate synthase: aroC (BMF81_04523).
Prephenate <=> 3-[(4R)-4-Hydroxycyclohexa-1,5-dien-1-yl]-2-oxopropanoate. Prephenate <=> 3-[(4R)-4-Hydroxycyclohexa-1,5-dien-1-yl]-2-oxopropanoate + CO2 (R10934, EC 4.1.1.100). Catalysed by prephenate decarboxylase: bacA_2 (BMF81_03788).
3-[(4R)-4-Hydroxycyclohexa-1,5-dien-1-yl]-2-oxopropanoate <=> 3-[(1E,4R)-4-Hydroxycyclohex-2-en-1-ylidene]-2-oxopropanoate (R11065, EC 5.3.3.19). Catalysed by 3-[(4R)-4-hydroxycyclohexa-1,5-dien-1-yl]-2-oxopropanoate isomerase: bacB (BMF81_03787).

The pathway described above: Biosynthesis of secondary metabolites - Nodularia spumigena
KEGG pathway nsp01110
Class: Pathway map
